One subsystem of AGORA2 Streptococcus agalactiae CCUG 44050, a genome-scale metabolic model of Streptococcus agalactiae CCUG 44050, version 2.01: 4 reactions and 1 gene.

- CMP-N-acetyl-beta-neuraminate(2-) + ganglioside GM1 <-> CMP + GD1b + H+ in the cytosol. GD1b synthase, encoded by SAG0068_RS117905.
- N-Acetyl-D-galactosaminyl-1,4-beta-N-acetylneuraminyl-2,3-alpha-D- galactosyl-1,4-beta-D-glucosylceramide + CMP-N-acetyl-beta-neuraminate(2-) <-> CMP + GD2 + H+ in the cytosol. GD2 synthase, encoded by SAG0068_RS117905.
- CMP-N-acetyl-beta-neuraminate(2-) + GT1a <-> CMP + GQ1 + H+ in the cytosol. GQ1 synthase, encoded by SAG0068_RS117905.
- CMP-N-acetyl-beta-neuraminate(2-) + N-acetylneuraminosyl-D-galactosyl-N-acetyl-D-galactosaminyl-(N-acetylneuraminosyl)-D-galactosyl-D-glucosylceramide dianion <-> CMP + GT1b + H+ in the cytosol. GT1b synthase, encoded by SAG0068_RS117905.

Subsystem: O-glycan degradation